Cardiolipin Biosynthesis CL(20:5(5Z,8Z,11Z,14Z,17Z)/22:5(7Z,10Z,13Z,16Z,19Z)/22:5(7Z,10Z,13Z,16Z,19Z)/22:5(7Z,10Z,13Z,16Z,19Z)) (SMP0255151)

Organism: Homo sapiens
Category: Metabolite Pathway / Metabolic

Reactions among these elements:
1. Dihydroxyacetone phosphate + NADH => Glycerol 3-phosphate + NAD; catalyst: Glycerol-3-phosphate dehydrogenase [NAD(+)], cytoplasmic (GPD1)
2. Eicosapentaenoyl-CoA + Glycerol 3-phosphate => Coenzyme A + LysoPA(20:5(5Z,8Z,11Z,14Z,17Z)/0:0); catalyst: Glycerol-3-phosphate acyltransferase (GPAM)
3. LysoPA(20:5(5Z,8Z,11Z,14Z,17Z)/0:0) + Clupanodonoyl-CoA => Coenzyme A + PA(20:5(5Z,8Z,11Z,14Z,17Z)/22:5(7Z,10Z,13Z,16Z,19Z)); catalyst: 1-Acyl-sn-glycerol-3-phosphate acyltransferase epsilon

Proteins:
Glycerol-3-phosphate dehydrogenase [NAD(+)], cytoplasmic (GPD1, P21695); 1-Acyl-sn-glycerol-3-phosphate acyltransferase epsilon (AGPAT5, Q9NUQ2); Phosphatidate cytidylyltransferase 2 (CDS2, O95674); CDP-diacylglycerol--glycerol-3-phosphate 3-phosphatidyltransferase, mitochondrial (PGS1, Q32NB8); Phosphatidylglycerophosphatase and protein-tyrosine phosphatase 1 (PTPMT1, Q8WUK0); Cardiolipin synthase (CRLS1, Q9UJA2); Glycerol-3-phosphate acyltransferase

Genes in the diagram:
GPAM

Metabolites:
CDP-DG(22:5(7Z,10Z,13Z,16Z,19Z)/22:5(7Z,10Z,13Z,16Z,19Z)); Clupanodonoyl-CoA; Coenzyme A; Cytidine monophosphate; Cytidine triphosphate; Dihydroxyacetone phosphate; Eicosapentaenoyl-CoA; Glycerol 3-phosphate; Hydrogen Ion; LysoPA(20:5(5Z,8Z,11Z,14Z,17Z)/0:0); NAD; NADH; PA(20:5(5Z,8Z,11Z,14Z,17Z)/22:5(7Z,10Z,13Z,16Z,19Z)); PG(16:0/16:0); Phosphate; Pyrophosphate; Water

Description:
Cardiolipin (CL) is an important component of the inner mitochondrial membrane where it constitutes about 20% of the total lipid composition. It is essential for the optimal function of numerous enzymes that are involved in mitochondrial energy metabolism (Wikipedia). Cardiolipin biosynthesis occurs mainly in the mitochondria, but there also exists an alternative synthesis route for CDP-diacylglycerol that takes place in the endoplasmic reticulum. This second route may supplement this pathway. All membrane-localized enzymes are coloured dark green in the image. First, dihydroxyacetone phosphate (or glycerone phosphate) from glycolysis is used by the cytosolic enzyme glycerol-3-phosphate dehydrogenase [NAD(+)] to synthesize sn-glycerol 3-phosphate. Second, the mitochondrial outer membrane enzyme glycerol-3-phosphate acyltransferase esterifies an acyl-group to the sn-1 position of sn-glycerol 3-phosphate to form 1-acyl-sn-glycerol 3-phosphate (lysophosphatidic acid or LPA). Third, the enzyme 1-acyl-sn-glycerol-3-phosphate acyltransferase converts LPA into phosphatidic acid (PA or 1,2-diacyl-sn-glycerol 3-phosphate) by esterifying an acyl-group to the sn-2 position of the glycerol backbone. PA is then transferred to the inner mitochondrial membrane to continue cardiolipin synthesis. Fourth, magnesium-dependent phosphatidate cytidylyltransferase catalyzes the conversion of PA into CDP-diacylglycerol. Fifth, CDP-diacylglycerol--glycerol-3-phosphate 3-phosphatidyltransferase synthesizes phosphatidylglycerophosphate (PGP). Sixth, phosphatidylglycerophosphatase and protein-tyrosine phosphatase dephosphorylates PGP to form phosphatidylglycerol (PG). Last, cardiolipin synthase catalyzes the synthesis of cardiolipin by transferring a phosphatidyl group from a second CDP-diacylglycerol to PG. It requires a divalent metal cation cofactor.

References:
PMID 16678169, PMID 21173190, PMID 22409430, PMID 18238778, PMID 16460752, PMID 24549054, PMID 7772607, PMID 14702039, PMID 17974005